One subsystem of SRR22360833_bin.5 (ParkinsonLab/Chicken_microbiome), a genome-scale metabolic model of an organism or community that the file does not name: 3 reactions and 2 genes.
The model file names no subsystems; reactions are grouped by the subsystem or pathway that their identifiers have in BiGG, VMH, KEGG or MetaCyc, so a group may be only a fragment of its pathway.

1. propanoyl-CoA:formate C-propanoyltransferase, EC 2.3.1.54
   CoA + 2-Oxobutyrate → Formate + Propionyl-CoA  (cytosol)
   Genes: k141_94443_4556_2328

2. Acetyl-CoA:formate C-acetyltransferase, EC 2.3.1.54
   CoA + Pyruvate → Acetyl-CoA + Formate  (cytosol)
   Genes: k141_94443_4556_2328

3. pyruvate ferredoxin oxidoreductase, EC 1.2.7.1
   Acetyl-CoA + H+ + CO2 + 2 Reducedferredoxin ⇌ CoA + Pyruvate + 2 Oxidizedferredoxin  (cytosol)
   Genes: k141_51391_8505_5293

Subsystem: reductive monocarboxylic acid cycle